A KEGG organism pathway
Organism: Stenotrophomonas maltophilia JV3 (Prokaryotes > Bacteria > other Gammaproteobacteria > Stenotrophomonas)
The steps and any description are KEGG's general ones. This genome's genes are matched to them by orthology.

Reactions
- trans-3-Chloro-2-propene-1-ol => trans-3-Chloroallyl aldehyde. trans-3-Chloro-2-propene-1-ol + NAD+ <=> trans-3-Chloroallyl aldehyde + NADH + H+ (R05233, EC 1.1.1.1). Catalysed by S-(hydroxymethyl)glutathione dehydrogenase / alcohol dehydrogenase: BurJV3_3425; alcohol dehydrogenase, propanol-preferring: BurJV3_0027.
- cis-3-Chloro-2-propene-1-ol => cis-3-Chloroallyl aldehyde. cis-3-Chloro-2-propene-1-ol + NAD+ <=> cis-3-Chloroallyl aldehyde + NADH + H+ (R05234, EC 1.1.1.1). Catalysed by S-(hydroxymethyl)glutathione dehydrogenase / alcohol dehydrogenase: BurJV3_3425; alcohol dehydrogenase, propanol-preferring: BurJV3_0027.

Name of this pathway: Chloroalkane and chloroalkene degradation - Stenotrophomonas maltophilia JV3
KEGG pathway buj00625
Class: Metabolism > Xenobiotics biodegradation and metabolism
